EMBL GEMs Allisonella histaminiformans DSM 15230: Transport
Organism: Allisonella histaminiformans DSM 15230
50 reactions and 35 genes.
The model file names no subsystems; reactions are grouped by the subsystem or pathway that their identifiers have in BiGG, VMH, KEGG or MetaCyc, so a group may be only a fragment of its pathway.

- 4-Aminobenzoate [extracellular space] <=> 4-Aminobenzoate [cytosol]. 4 aminobenzoate extracellular to cytosol, no gene assigned.
- ATP [cytosol] + H2O [cytosol] + R Acetoin [extracellular space] => ADP [cytosol] + H+ [cytosol] + Phosphate [cytosol] + R Acetoin [cytosol]. Acetoin transport via ABC system, no gene assigned.
- L-Asparagine [extracellular space] + H+ [extracellular space] <=> L-Asparagine [cytosol] + H+ [cytosol]. L asparagine reversible transport via proton symport, no gene assigned.
- L-Aspartate [extracellular space] + H+ [extracellular space] <=> L-Aspartate [cytosol] + H+ [cytosol]. L aspartate reversible transport via proton symport, encoded by WP_091365566.1.
- ATP [cytosol] + Cadmium [cytosol] + H2O [cytosol] => ADP [cytosol] + H+ [cytosol] + Phosphate [cytosol] + Cadmium [extracellular space]. Cadmium transport out via ABC system (EC 3.6.3.46), encoded by WP_091364862.1.
- Cadmium [cytosol] + H+ [extracellular space] + Potassium [extracellular space] => H+ [cytosol] + Potassium [cytosol] + Cadmium [extracellular space]. Cadminum transport out via antiport, encoded by WP_091365564.1.
- CoA [extracellular space] <=> CoA [cytosol]. COAt, no gene assigned.
- ATP [cytosol] + Cu2+ [cytosol] + H2O [cytosol] => ADP [cytosol] + H+ [cytosol] + Phosphate [cytosol] + Cu2+ [extracellular space]. Copper export via ATPase (EC 3.6.3.4), encoded by WP_091362873.1.
- ATP [cytosol] + H2O [cytosol] + L-Cystathionine [extracellular space] => ADP [cytosol] + L-Cystathionine [cytosol] + H+ [cytosol] + Phosphate [cytosol]. L cystine transport via ABC system, no gene assigned.
- H+ [extracellular space] + Diacetyl [cytosol] => H+ [cytosol] + Diacetyl [extracellular space]. Diacetyl transport out via proton antiport, no gene assigned.
- D-Alanine [extracellular space] + H+ [extracellular space] <=> D-Alanine [cytosol] + H+ [cytosol]. D-alanine transport via proton symport, encoded by WP_091363024.1 or WP_091364900.1.
- Dodecanoate (n-C12:0) [periplasm] + H+ [periplasm] => Dodecanoate (n-C12:0) [cytosol] + H+ [cytosol]. Dodecanoate transport via proton symport, no gene assigned.
- ATP [cytosol] + H2O [cytosol] + Fe2+ [extracellular space] => ADP [cytosol] + Fe2+ [cytosol] + H+ [cytosol] + Phosphate [cytosol]. Iron (II) transport via ABC system, encoded by WP_091362748.1 or (WP_091362748.1 and WP_091362750.1).
- H+ [extracellular space] + Folate [extracellular space] <=> H+ [cytosol] + Folate [cytosol]. Folate transport via proton simport, no gene assigned.
- 2 Phosphate [cytosol] + D-Glucose 1-phosphate [extracellular space] => D-Glucose 1-phosphate [cytosol] + 2 Phosphate [extracellular space]. Glucose 1 phosphate transport via phosphate antiport, no gene assigned.
- 2 Phosphate [cytosol] + D-Glucose 6-phosphate [extracellular space] => D-Glucose 6-phosphate [cytosol] + 2 Phosphate [extracellular space]. Glucose-6-phosphate transport via phosphate antiport, no gene assigned.
- ATP [cytosol] + H2O [cytosol] + D-Galactose [extracellular space] => ADP [cytosol] + D-Galactose [cytosol] + H+ [cytosol] + Phosphate [cytosol]. D-galactose transport via ABC system (EC 3.6.3.17), no gene assigned.
- Phosphoenolpyruvate [cytosol] + Galactitol [extracellular space] => Galactitol 1-phosphate [cytosol] + Pyruvate [cytosol]. Galactitol transport via PEP:Pyr PTS, no gene assigned.
- D-Glucuronate [extracellular space] + H+ [extracellular space] <=> D-Glucuronate [cytosol] + H+ [cytosol]. D-glucuronate transport via proton symport, reversible, no gene assigned.
- ATP [cytosol] + H2O [cytosol] + L-Glutamine [extracellular space] => ADP [cytosol] + L-Glutamine [cytosol] + H+ [cytosol] + Phosphate [cytosol]. L-glutamine transport via ABC system (EC 3.6.3.21), encoded by WP_091362982.1 and WP_091363362.1 and WP_091365430.1.
- ATP [cytosol] + H2O [cytosol] + L-Glutamate [extracellular space] => ADP [cytosol] + L-Glutamate [cytosol] + H+ [cytosol] + Phosphate [cytosol]. L-glutamate transport via ABC system (EC 3.6.3.21), encoded by WP_091363364.1 and WP_091365431.1.
- L-Glutamate [extracellular space] + H+ [extracellular space] <=> L-Glutamate [cytosol] + H+ [cytosol]. L glutamate transport via proton symport  reversible, encoded by WP_091364354.1 or WP_091365566.1.
- L-Glutamate [extracellular space] + Sodium [extracellular space] => L-Glutamate [cytosol] + Sodium [cytosol]. Na+/glutamate symport, encoded by WP_091365566.1.
- H+ [periplasm] + Hexadecanoate (n-C16:0) [periplasm] => H+ [cytosol] + Hexadecanoate (n-C16:0) [cytosol]. Hexadecanoate transport via proton symport, no gene assigned.
- H+ [extracellular space] + 4-Hydroxyphenylacetate [extracellular space] <=> H+ [cytosol] + 4-Hydroxyphenylacetate [cytosol]. Ydroxyphenylacetate transport in via proton symporter, no gene assigned.
- Indole 3 acetaldehyde [cytosol] <=> Indole 3 acetaldehyde [extracellular space]. Indoleacetaldehyde transport  extracellular, no gene assigned.
- H+ [extracellular space] + L-Isoleucine [extracellular space] <=> H+ [cytosol] + L-Isoleucine [cytosol]. L isoleucine reversible transport via proton symport, encoded by WP_091364057.1 or WP_091365163.1 or (WP_091364281.1 and WP_091364283.1).
- H+ [extracellular space] + L-Leucine [extracellular space] <=> H+ [cytosol] + L-Leucine [cytosol]. L leucine reversible transport via proton symport, encoded by WP_091364057.1 or WP_091365163.1 or (WP_091364281.1 and WP_091364283.1).
- L-Leucine [periplasm] + Sodium [periplasm] <=> L-Leucine [cytosol] + Sodium [cytosol]. L-leucine transport in via sodium symport, encoded by WP_091364057.1.
- L-Lactate [cytosol] + Sodium [cytosol] + 2 H+ [extracellular space] + L-Malate [extracellular space] => 2 H+ [cytosol] + L-Malate [cytosol] + L-Lactate [extracellular space] + Sodium [extracellular space]. Malate HNa lactate antiporter, encoded by WP_091363912.1.
- H+ [extracellular space] + L-Malate [extracellular space] <=> H+ [cytosol] + L-Malate [cytosol]. L malate reversible transport via proton symport, no gene assigned.
- H+ [extracellular space] + D-Mannose 1-phosphate [extracellular space] <=> H+ [cytosol] + D-Mannose 1-phosphate [cytosol]. MAN1P transport inout via proton symport, no gene assigned.
- ATP [cytosol] + H2O [cytosol] + L-Methionine [extracellular space] => ADP [cytosol] + H+ [cytosol] + L-Methionine [cytosol] + Phosphate [cytosol]. L-methionine transport via ABC system, encoded by WP_091363672.1 and WP_091363675.1 and WP_091365265.1.
- ATP [cytosol] + H2O [cytosol] + Magnesium [extracellular space] => ADP [cytosol] + H+ [cytosol] + Magnesium [cytosol] + Phosphate [cytosol]. Magnesium transport via ABC system (EC 3.6.3.2), encoded by WP_091365346.1.
- Nitrite [cytosol] + Nitrate [extracellular space] => Nitrate [cytosol] + Nitrite [extracellular space]. Nitrate transport in via nitrite antiport, no gene assigned.
- H+ [periplasm] + Octadecanoate (n-C18:0) [periplasm] => H+ [cytosol] + Octadecanoate (n-C18:0) [cytosol]. Octadecanoate transport via proton symport, no gene assigned.
- H+ [periplasm] + Octadecenoate (n-C18:1) [periplasm] => H+ [cytosol] + Octadecenoate (n-C18:1) [cytosol]. Octadecenoate transport via proton symport, no gene assigned.
- Phthiocerol dimycocerosate A (Mtb) [cytosol] => Phthiocerol dimycocerosate A (Mtb) [extracellular space]. Pdima translocase, no gene assigned.
- ATP [cytosol] + H2O [cytosol] + Phosphate [extracellular space] => ADP [cytosol] + H+ [cytosol] + 2 Phosphate [cytosol]. Phosphate transport via ABC system (EC 3.6.3.27), encoded by WP_091364306.1.
- H+ [extracellular space] + O-Phospho-L-serine [extracellular space] <=> H+ [cytosol] + O-Phospho-L-serine [cytosol]. O Phospho L serine transport in via proton symport, no gene assigned.
- H+ [extracellular space] + Thymine [extracellular space] <=> H+ [cytosol] + Thymine [cytosol]. Thymine transport inout via proton symport, no gene assigned.
- H+ [periplasm] + Tetradecanoate (n-C14:0) [periplasm] => H+ [cytosol] + Tetradecanoate (n-C14:0) [cytosol]. Tetradecanoate transport via proton symport, no gene assigned.
- H+ [extracellular space] + Uracil [extracellular space] => H+ [cytosol] + Uracil [cytosol]. Uracil transport in via proton symport, encoded by WP_091365061.1.
- H+ [extracellular space] + L-Valine [extracellular space] <=> H+ [cytosol] + L-Valine [cytosol]. L valine reversible transport via proton symport, encoded by WP_091364057.1 or WP_091365163.1 or (WP_091364281.1 and WP_091364283.1).
- ATP [cytosol] + H2O [cytosol] + Co2+ [extracellular space] => ADP [cytosol] + Co2+ [cytosol] + H+ [cytosol] + Phosphate [cytosol]. Cobalt transport via ABC system, encoded by WP_091363241.1 and WP_091363242.1 and WP_091363288.1.
- Co2+ [cytosol] <=> Co2+ [extracellular space]. Cobalt (Co+2) transport via diffusion (extracellular to cytoplasm), no gene assigned.
- ATP [cytosol] + H2O [cytosol] + D-Ribose [extracellular space] => ADP [cytosol] + H+ [cytosol] + Phosphate [cytosol] + D-Ribose [cytosol]. D-ribose transport via ABC system (EC 3.6.3.17), encoded by WP_091364994.1 and WP_091364995.1 and WP_091364998.1 and WP_091365038.1.
- ATP [cytosol] + H2O [cytosol] + D-Ribose [cytosol] => ADP [cytosol] + H+ [cytosol] + Phosphate [cytosol] + D-Ribose [extracellular space]. D ribose transport out via ABC system, encoded by WP_091364994.1 and WP_091364995.1 and WP_091364998.1 and WP_091365038.1.
- Zinc [cytosol] + H+ [extracellular space] + Potassium [extracellular space] => H+ [cytosol] + Potassium [cytosol] + Zinc [extracellular space]. Zinc transport out via antiport, encoded by WP_091365564.1.
- ATP [cytosol] + H2O [cytosol] + Zinc [extracellular space] => ADP [cytosol] + H+ [cytosol] + Phosphate [cytosol] + Zinc [cytosol]. Zinc transport via ABC system (EC 3.6.3.5), encoded by WP_091362731.1 and WP_091362733.1 and WP_091362736.1.

Genes: WP_091365566.1, WP_091364862.1, WP_091365564.1, WP_091363241.1, WP_091363242.1, WP_091363288.1, WP_091362873.1, WP_091363024.1, WP_091364900.1, WP_091362748.1, WP_091362750.1, WP_091362982.1, WP_091363362.1, WP_091365430.1, WP_091363364.1, WP_091365431.1, WP_091364354.1, WP_091364057.1, WP_091365163.1, WP_091364281.1, WP_091364283.1, WP_091363912.1, WP_091363672.1, WP_091363675.1, WP_091365265.1, WP_091365346.1, WP_091364306.1, WP_091364994.1, WP_091364995.1, WP_091364998.1, WP_091365038.1, WP_091365061.1, WP_091362731.1, WP_091362733.1, WP_091362736.1